Pathway: Prodigiosin biosynthesis - Ralstonia solanacearum UY031
KEGG pathway rsy00333
Organism: Ralstonia solanacearum UY031 (Prokaryotes > Bacteria > Betaproteobacteria > Ralstonia)
Projected from a reference pathway through KEGG orthologs, so not all of it need apply to this organism.
Only part of this genome's gene assignments is listed here.
Class: Metabolism > Biosynthesis of other secondary metabolites

Prodiginines are red-pigmented natural antibiotics that are produced as secondary metabolites and have received renewed attention because of potential clinical interests. In Serratia sp. or actinomycetes such as Streptomyces coelicolor, the tripyrrole molecules of prodigiosin and undecylprodigiosin are formed by the condensation of 4-methoxy-2,2'-bipyrrole-5-carbaldehyde and either 2-methyl-3-n-amyl-pyrrole or 2-undecylpyrrole. The Serratia pig gene cluster and the Streptomyces red gene cluster responsible for these biosynthesis pathways have been identified.

## Reactions
(S)-3-Acetyloctanal => 2-Methyl-3-n-amyl-dihydropyrrole. (S)-3-Acetyloctanal + Amino acid <=> 2-Methyl-3-n-amyl-dihydropyrrole + 2-Oxo acid (R11672, EC 2.6.1.-). Catalysed by 3-acetyloctanal aminotransferase: patA_2 (RSUY_44360).
Malonyl-CoA => Dodecanoyl-[acyl-carrier protein]. Malonyl-CoA + Acetyl-CoA <=> Dodecanoyl-[acyl-carrier protein] (R11671). Catalysed by 3-oxoacyl-[acyl-carrier protein] reductase: fabG_1 (RSUY_12710), fabG_2 (RSUY_14710), tsaC1_2 (RSUY_24340), fabG_5 (RSUY_27210), fabG_6 (RSUY_28350), fabG_8 (RSUY_33850); enoyl-[acyl-carrier protein] reductase I: fabI_1 (RSUY_15920), fabI_2 (RSUY_41190); [acyl-carrier-protein] S-malonyltransferase: fabD (RSUY_14700).
